Mergem of new_model translated to metanetx (mergem v1.1.0) (natJimenez/eukaryo_methods): Fatty acid biosynthesis
Organism: an organism or community that the file does not name
19 reactions and 33 genes.
The model file names no subsystems; reactions are grouped by the subsystem or pathway that their identifiers have in BiGG, VMH, KEGG or MetaCyc, so a group may be only a fragment of its pathway.

1. 3-Oxoacyl-[Acyl-Carrier Protein] Reductase, Chloroplast / 3-Ketoacyl-Acyl Carrier Protein Reductase (MNXR94946)
   R-3-Hydroxypalmitoyl-Acyl-Carrierprotein- + Nadp + 2 H+ <=> 3-Oxohexadecanoyl-Acp + Nadph  (cytosol)
   Genes: fli:Fleli_3714 or bamt:AJ82_12490 or hil:HICON_13180 or psub:Pelsub_P0924 or tti:THITH_04725 or mro:MROS_1987 or thr:TRQ7_05995 or tap:GZ22_16885 or cpi:Cpin_1337 or hali:BV210_16680 or baci:B1NLA3E_04220 or ffa:FFWV33_19080 or csc:Csac_1605 or fcm:BIW12_11280 or asy:AUT07_00074

2. 3-Oxoacyl-[Acyl-Carrier-Protein] Synthase Iii, Chloroplast / Beta-Ketoacyl-Acp Synthase Iii / 3-Ketoacyl-Acyl Carrier Protein Synthase Iii (Kas Iii) (MNXR149091)
   Myristoyl-Acp + Malonyl-Acyl-Carrierprotein- <=> Co2 + 3-Oxohexadecanoyl-Acp + Acp  (cytosol)
   Genes: azz:DEW08_07505

3. Malonyl Coa-Acyl Carrier Protein Transacylase, Mitochondrial (MNXR101421)
   H+ + Malonyl-Coa + Acp <=> Malonyl-Acyl-Carrierprotein- + Coa  (cytosol)
   Genes: psl:Psta_1725

4. 3-Oxo-Hexanoyl-[Acyl-Carrier Protein] Synthase (MNXR149053)
   Butyryl-Acp + Malonyl-Acyl-Carrierprotein- <=> Co2 + 3-Oxohexanoyl-[Acp] + Acp  (cytosol)
   Genes: azz:DEW08_07505

5. 3-Oxo-Decanoyl-[Acyl-Carrier Protein] Synthase (MNXR149073)
   Octanoyl-Acp + Malonyl-Acyl-Carrierprotein- <=> Co2 + 3-Oxodecanoyl-Acp + Acp  (cytosol)
   Genes: azz:DEW08_07505

6. Beta-Ketoacyl-Acp Synthetase (MNXR148953)
   Dodecanoyl-Acp + Malonyl-Acyl-Carrierprotein- <=> Co2 + 3-Oxotetradecanoyl-Acp + Acp  (cytosol)
   Genes: azz:DEW08_07505

7. 3-Oxo-Octanoyl-[Acyl-Carrier Protein] Synthase (MNXR149063)
   Hexanoyl-Acp + H+ + Malonyl-Acyl-Carrierprotein- <=> Co2 + 3-Oxooctanoyl-Acp + Acp  (cytosol)
   Genes: azz:DEW08_07505

8. Acetoacetyl-[Acyl-Carrier Protein] Synthase (MNXR145324)
   Acetyl-Acp + Malonyl-Acyl-Carrierprotein- <=> Co2 + Acetoacetyl-Acp + Acp  (cytosol)
   Genes: azz:DEW08_07505

9. 3-Oxoacyl-[Acyl-Carrier Protein] Reductase, Chloroplast / 3-Ketoacyl-Acyl Carrier Protein Reductase (MNXR152672)
   (R)-3-Hydroxybutanoyl-[Acyl-Carrier Protein] + Nadp <=> Acetoacetyl-Acp + Nadph  (cytosol)
   Genes: fli:Fleli_3714 or bamt:AJ82_12490 or hil:HICON_13180 or psub:Pelsub_P0924 or tti:THITH_04725 or mro:MROS_1987 or thr:TRQ7_05995 or tap:GZ22_16885 or cpi:Cpin_1337 or hali:BV210_16680 or baci:B1NLA3E_04220 or ffa:FFWV33_19080 or csc:Csac_1605 or fcm:BIW12_11280 or asy:AUT07_00074

10. 3-Oxo-Dodecanoyl-[Acyl-Carrier Protein] Synthase (MNXR149081)
   Decanoyl-Acp + Malonyl-Acyl-Carrierprotein- <=> Co2 + 3-Oxododecanoyl-Acp + Acp  (cytosol)
   Genes: azz:DEW08_07505

11. 3-Oxoacyl-[Acyl-Carrier-Protein] Synthase Homolog (MNXR150061)
   Hexadecanoyl-Acp + H+ + Malonyl-Acyl-Carrierprotein- <=> Co2 + Acp + 3-Oxostearoyl-[Acp]  (cytosol)
   Genes: azz:DEW08_07505

12. Mitochondrial 3-Oxoacyl-[Acyl-Carrier-Protein] Reductase (MNXR135634)
   3-Oxostearoyl-[Acp] + Nadph + H+ <=> 3-Hydroxystearoyl-[Acp] + Nadp  (cytosol)
   Genes: fli:Fleli_3714 or bamt:AJ82_12490 or hil:HICON_13180 or psub:Pelsub_P0924 or tti:THITH_04725 or mro:MROS_1987 or thr:TRQ7_05995 or tap:GZ22_16885 or cpi:Cpin_1337 or hali:BV210_16680 or baci:B1NLA3E_04220 or ffa:FFWV33_19080 or csc:Csac_1605 or fcm:BIW12_11280 or asy:AUT07_00074

13. 3-Oxo-Dodecanoyl-[Acyl-Carrier Protein] Reductase (MNXR152657)
   D-3-Hydroxydodecanoyl-[Acp] + Nadp <=> 3-Oxododecanoyl-Acp + Nadph  (cytosol)
   Genes: fli:Fleli_3714 or bamt:AJ82_12490 or hil:HICON_13180 or psub:Pelsub_P0924 or tti:THITH_04725 or mro:MROS_1987 or thr:TRQ7_05995 or tap:GZ22_16885 or cpi:Cpin_1337 or hali:BV210_16680 or baci:B1NLA3E_04220 or ffa:FFWV33_19080 or csc:Csac_1605 or fcm:BIW12_11280 or asy:AUT07_00074

14. 3-Oxoacyl-[Acyl-Carrier Protein] Reductase, Chloroplast / 3-Ketoacyl-Acyl Carrier Protein Reductase (MNXR152680)
   (R)-3-Hydroxyoctanoyl-[Acyl-Carrier Protein] + Nadp <=> 3-Oxooctanoyl-Acp + Nadph + H+  (cytosol)
   Genes: fli:Fleli_3714 or bamt:AJ82_12490 or hil:HICON_13180 or psub:Pelsub_P0924 or tti:THITH_04725 or mro:MROS_1987 or thr:TRQ7_05995 or tap:GZ22_16885 or cpi:Cpin_1337 or hali:BV210_16680 or baci:B1NLA3E_04220 or ffa:FFWV33_19080 or csc:Csac_1605 or fcm:BIW12_11280 or asy:AUT07_00074

15. 3-Oxo-Meristoyl-[Acyl-Carrier Protein] Reductase (MNXR94944)
   Hma + Nadp <=> 3-Oxotetradecanoyl-Acp + Nadph  (cytosol)
   Genes: fli:Fleli_3714 or bamt:AJ82_12490 or hil:HICON_13180 or psub:Pelsub_P0924 or tti:THITH_04725 or mro:MROS_1987 or thr:TRQ7_05995 or tap:GZ22_16885 or cpi:Cpin_1337 or hali:BV210_16680 or baci:B1NLA3E_04220 or ffa:FFWV33_19080 or csc:Csac_1605 or fcm:BIW12_11280 or asy:AUT07_00074

16. 3-Oxoacyl-[Acyl-Carrier Protein] Reductase, Chloroplast / 3-Ketoacyl-Acyl Carrier Protein Reductase (MNXR152656)
   (R)-3-Hydroxydecanoyl-[Acyl-Carrier Protein] + Nadp <=> 3-Oxodecanoyl-Acp + Nadph + H+  (cytosol)
   Genes: fli:Fleli_3714 or bamt:AJ82_12490 or hil:HICON_13180 or psub:Pelsub_P0924 or tti:THITH_04725 or mro:MROS_1987 or thr:TRQ7_05995 or tap:GZ22_16885 or cpi:Cpin_1337 or hali:BV210_16680 or baci:B1NLA3E_04220 or ffa:FFWV33_19080 or csc:Csac_1605 or fcm:BIW12_11280 or asy:AUT07_00074

17. 3-Hydroxyhexanoyl-[Acyl-Carrier Protein] Reductase (MNXR94952)
   D-3-Hydroxyhexanoyl-[Acp] + Nadp <=> 3-Oxohexanoyl-[Acp] + Nadph  (cytosol)
   Genes: fli:Fleli_3714 or bamt:AJ82_12490 or hil:HICON_13180 or psub:Pelsub_P0924 or tti:THITH_04725 or mro:MROS_1987 or thr:TRQ7_05995 or tap:GZ22_16885 or cpi:Cpin_1337 or hali:BV210_16680 or baci:B1NLA3E_04220 or ffa:FFWV33_19080 or csc:Csac_1605 or fcm:BIW12_11280 or asy:AUT07_00074

18. Acyl-Coenzyme A Ligase (MNXR191008)
   Palmitate + Atp + Coa => Ppi + Amp + H+ + Palmitoyl-Coa  (cytosol)
   Genes: pcay:FRD00_27130 or dps:DP0555 or tav:G4V39_04890 or ial:IALB_1068 or pbh:AAW51_3859 or simp:C6571_16580 or chu:CHU_3595 or fnk:E1750_01710 or llu:AKJ09_01814 or spae:E2C16_03530 or pmx:PERMA_1167 or gim:F1728_18600 or ctm:Cabther_A1473 or deu:DBW_0441

19. Acetyl-Coa-Carboxyltransfer-Rxn.E (MNXR95220)
   Atp + Acetyl-Coa + H2Co3 => Adp + Phosphate + H+ + Malonyl-Coa  (cytosol)
   Genes: cpaf:C6V80_00230 or rob:CK5_00770

Genes: fli:Fleli_3714, bamt:AJ82_12490, hil:HICON_13180, psub:Pelsub_P0924, tti:THITH_04725, mro:MROS_1987, thr:TRQ7_05995, tap:GZ22_16885, cpi:Cpin_1337, hali:BV210_16680, baci:B1NLA3E_04220, ffa:FFWV33_19080, csc:Csac_1605, fcm:BIW12_11280, asy:AUT07_00074, psl:Psta_1725, pcay:FRD00_27130, dps:DP0555, tav:G4V39_04890, ial:IALB_1068, pbh:AAW51_3859, simp:C6571_16580, chu:CHU_3595, fnk:E1750_01710, llu:AKJ09_01814, spae:E2C16_03530, pmx:PERMA_1167, gim:F1728_18600, ctm:Cabther_A1473, deu:DBW_0441, cpaf:C6V80_00230, rob:CK5_00770, azz:DEW08_07505